One subsystem of Path2Models BMID000000142249, a genome-scale metabolic model of Bacillus subtilis subsp. subtilis 6051-HGW: 5 reactions and 11 genes.
The model assigns no subsystems; reactions are grouped by the KEGG pathway of their KEGG reaction, so a group may be only a fragment of its pathway. Arrows are two-way because the pipeline did not curate directions.

1. L-Alanine:NAD+ oxidoreductase (deaminating), EC 1.4.1.1
   H2O + L-alanine zwitterion + NAD(+) <-> H(+) + NADH(2-) + NH4(+) + pyruvate  (intracellular)
   Genes: BSU6051_31930

2. L-glutamate:NAD+ oxidoreductase (deaminating), EC 1.4.1.2, 1.4.1.3, 1.4.1.4
   H2O + NAD(+) + L-glutamate <-> H(+) + NADH(2-) + NH4(+) + 2-oxoglutarate  (intracellular)
   Genes: BSU6051_22960 or BSU6051_37790 or BSU6051_09570 or BSU6051_18440 or BSU6051_18450 or BSU6051_22370

3. acetyl-CoA:phosphate acetyltransferase, EC 2.3.1.8
   CoA + acetyl phosphate(2-) <-> acetyl-CoA(4-) + phosphate  (intracellular)
   Genes: BSU6051_37660

4. (5-L-glutamyl)-peptide:taurine 5-glutamyltransferase, EC 2.3.2.2
   taurine + (5-L-Glutamyl)-peptide <-> a peptide + 5-Glutamyl-taurine  (intracellular)
   Genes: BSU6051_18410 or BSU6051_36100

5. ATP:acetate phosphotransferase, EC 2.7.2.1, 2.7.2.15
   acetyl phosphate(2-) + ADP <-> acetate + ATP  (intracellular)
   Genes: BSU6051_29470

Genes: BSU6051_31930, BSU6051_22960, BSU6051_37790, BSU6051_09570, BSU6051_18440, BSU6051_18450, BSU6051_22370, BSU6051_37660, BSU6051_18410, BSU6051_36100, BSU6051_29470

Subsystem: Taurine and hypotaurine metabolism